One subsystem of 1781068.0 (lanl/friendlyNets), a genome-scale metabolic model of Microbulbifer flavimaris: 5 reactions and 6 genes.
The model file names no subsystems; reactions are grouped by the subsystem or pathway that their identifiers have in BiGG, VMH, KEGG or MetaCyc, so a group may be only a fragment of its pathway.

reaction | equation | compartment | EC | gene rule | PMID
D-mannose aldose-ketose-isomerase | D-Mannose ⇌ D-Fructose | cytosol | 5.3.1.7 | WP_067084541.1 | -
D-Fructose 1-phosphate D-glyceraldehyde-3-phosphate-lyase | D-fructose-1-phosphate ⇌ D-Glyceraldehyde + Glycerone-phosphate | cytosol | 4.1.2.13 | WP_067083415.1 | -
D-Mannose 6-phosphate 1,6-phosphomutase | D-mannose-6-phosphate ⇌ D-Mannose1-phosphate | cytosol | 5.4.2.8 | WP_067083843.1 or WP_067086935.1 | -
GTP:alpha-D-mannose-1-phosphate guanylyltransferase | GTP + D-Mannose1-phosphate → GDP-mannose + PPi | cytosol | 2.7.7.13 | WP_067083187.1 or WP_067085093.1 | -
GDP:D-mannose-1-phosphate guanylyltransferase | GDP + D-Mannose1-phosphate → Phosphate + GDP-mannose | cytosol | 2.7.7.22 | WP_067083187.1 or WP_067085093.1 | -

Genes: WP_067083187.1, WP_067085093.1, WP_067084541.1, WP_067083415.1, WP_067083843.1, WP_067086935.1

Subsystem: Fructose and mannose metabolism